Pseudomonas_aeruginosa_H47921_SEED_model (liaochen1988/Source_code_for_Pseudomonas_Metabolomics_Paper): Purine metabolism
Organism: Pseudomonas aeruginosa
62 reactions and 63 genes.
The model file names no subsystems; reactions are grouped by the subsystem or pathway that their identifiers have in BiGG, VMH, KEGG or MetaCyc, so a group may be only a fragment of its pathway.

1. ATP phosphohydrolase (protein-secreting) (rxn00062_c0), EC 3.6.1.15, 3.6.1.3, 3.6.1.5
   H2O + ATP → ADP + Phosphate + H+  (cytosol_0)
   Genes: fig|287.6621.peg.5993

2. guanosine 3 5 bisdiphosphate 3 diphosphohydrolase (rxn00242_c0), EC 3.1.7.2
   H2O + Guanosine 3',5'-bis(diphosphate) → PPi + GDP  (cytosol_0)
   Genes: fig|287.6621.peg.6197

3. ATP:AMP phosphotransferase (rxn00097_c0), EC 2.7.4.3
   ATP + AMP + H+ ⇌ 2 ADP  (cytosol_0)
   Genes: fig|287.6621.peg.1453

4. AMP phosphoribohydrolase (rxn00131_c0), EC 3.2.2.4
   H2O + AMP ⇌ ribose-5-phosphate + Adenine  (cytosol_0)
   Genes: fig|287.6621.peg.1103

5. Adenosine ribohydrolase (rxn00927_c0), EC 3.2.2.1, 3.2.2.7, 3.2.2.8
   H2O + Adenosine ⇌ D-Ribose + Adenine  (cytosol_0)
   Genes: fig|287.6621.peg.154 or fig|287.6621.peg.529

6. Xanthosine ribohydrolase (rxn01545_c0), EC 3.2.2.1, 3.2.2.8
   H2O + Xanthosine ⇌ D-Ribose + XAN  (cytosol_0)
   Genes: fig|287.6621.peg.154

7. Inosine ribohydrolase (rxn01299_c0), EC 3.2.2.1, 3.2.2.2, 3.2.2.8
   H2O + Inosine ⇌ D-Ribose + HYXN  (cytosol_0)
   Genes: fig|287.6621.peg.154

8. Guanosine ribohydrolase (rxn01226_c0), EC 3.2.2.1, 3.2.2.8
   H2O + Guanosine ⇌ D-Ribose + Guanine  (cytosol_0)
   Genes: fig|287.6621.peg.154

9. GMP diphosphate 5 phospho alpha D ribosyltransferase (rxn00915_c0), EC 2.4.2.22, 2.4.2.7, 2.4.2.8
   PRPP + Guanine → PPi + H+ + GMP  (cytosol_0)
   Genes: fig|287.6621.peg.5454

10. Guanosine 5'-monophosphate phosphohydrolase (rxn00913_c0), EC 3.1.3.5
   H2O + GMP → Phosphate + Guanosine  (cytosol_0)
   Genes: fig|287.6621.peg.4431

11. Guanosine 3',5'-cyclic phosphate 5'-nucleotidohydrolase (rxn00920_c0), EC 3.1.4.17, 3.1.4.35
   H2O + cGMP ⇌ H+ + GMP  (cytosol_0)
   Genes: fig|287.6621.peg.5793

12. ATP GMP phosphotransferase (rxn00239_c0), EC 2.7.4.8
   ATP + H+ + GMP ⇌ ADP + GDP  (cytosol_0)
   Genes: fig|287.6621.peg.6195 or fig|287.6621.peg.6195

13. Guanine aminohydrolase (rxn01225_c0), EC 3.5.4.3
   H2O + H+ + Guanine → NH3 + XAN  (cytosol_0)
   Genes: (fig|287.6621.peg.2870 or fig|287.6621.peg.145 or fig|287.6621.peg.4067 or fig|287.6621.peg.153) or fig|287.6621.peg.159

14. hypoxanthine NAD oxidoreductase (rxn01297_c0), EC 1.17.1.4
   H2O + NAD + HYXN ⇌ NADH + H+ + XAN  (cytosol_0)
   Genes: fig|287.6621.peg.3411 or fig|287.6621.peg.4065 or fig|287.6621.peg.4064 or fig|287.6621.peg.4064

15. xanthine:NAD+ oxidoreductase (rxn01522_c0), EC 1.1.1.204, 1.17.1.4
   H2O + NAD + XAN → NADH + H+ + Urate  (cytosol_0)
   Genes: fig|287.6621.peg.3411 or (fig|287.6621.peg.4064 and fig|287.6621.peg.4064 and fig|287.6621.peg.4065)

16. XMP:pyrophosphate phosphoribosyltransferase (rxn01544_c0), EC 2.4.2.22, 2.4.2.8
   PRPP + XAN → PPi + H+ + XMP  (cytosol_0)
   Genes: fig|287.6621.peg.5454 or fig|287.6621.peg.6155

17. Xanthosine 5'-phosphate phosphohydrolase (rxn01961_c0), EC 3.1.3.5
   H2O + XMP → Phosphate + Xanthosine  (cytosol_0)
   Genes: fig|287.6621.peg.4431

18. IMP:NAD+ oxidoreductase (rxn00834_c0), EC 1.1.1.205
   H2O + NAD + IMP ⇌ NADH + H+ + XMP  (cytosol_0)
   Genes: fig|287.6621.peg.1341

19. IMP diphosphate phospho D ribosyltransferase (rxn00836_c0), EC 2.4.2.8
   PRPP + HYXN → PPi + H+ + IMP  (cytosol_0)
   Genes: fig|287.6621.peg.5454

20. IMP:L-aspartate ligase (GDP-forming) (rxn00838_c0), EC 6.3.4.4
   GTP + L-Aspartate + IMP → Phosphate + GDP + 2 H+ + Adenylosuccinate  (cytosol_0)
   Genes: fig|287.6621.peg.5761

21. N6 1 2 dicarboxyethylAMP AMP lyase fumarate forming (rxn00800_c0), EC 4.3.2.2
   Adenylosuccinate ⇌ AMP + Fumarate  (cytosol_0)
   Genes: fig|287.6621.peg.2613 or fig|287.6621.peg.2613

22. 1 5 Phosphoribosyl 5 amino 4 N succinocarboxamide imidazole AMP lyase (rxn03136_c0), EC 4.3.2.2
   SAICAR ⇌ H+ + Fumarate + AICAR  (cytosol_0)
   Genes: fig|287.6621.peg.2613 or fig|287.6621.peg.2613

23. 10 Formyltetrahydrofolate 5 phosphoribosyl 5 amino 4 imidazolecarboxamide formyltransferase (rxn03137_c0), EC 2.1.2.3
   10-Formyltetrahydrofolate + AICAR ⇌ Tetrahydrofolate + FAICAR  (cytosol_0)
   Genes: fig|287.6621.peg.5673 and fig|287.6621.peg.5673

24. 10 Formyltetrahydrofolate 5 phosphoribosylglycinamide formyltransferase (rxn03004_c0), EC 2.1.2.2
   10-Formyltetrahydrofolate + GAR ⇌ H+ + Tetrahydrofolate + N-Formyl-GAR  (cytosol_0)
   Genes: fig|287.6621.peg.4748 or fig|287.6621.peg.4748

25. 5 Phosphoribosylformylglycinamide L glutamine amido ligase ADP forming (rxn03084_c0), EC 6.3.5.3
   H2O + ATP + L-Glutamine + N-Formyl-GAR → ADP + Phosphate + L-Glutamate + H+ + 5'-Phosphoribosylformylglycinamidine  (cytosol_0)
   Genes: unknown gene and fig|287.6621.peg.1372 and fig|287.6621.peg.1372

26. 2 Formamido N1 5 phosphoribosylacetamidine cyclo ligase ADP forming (rxn02937_c0), EC 6.3.3.1
   ATP + 5'-Phosphoribosylformylglycinamidine ⇌ ADP + Phosphate + H+ + AIR  (cytosol_0)
   Genes: fig|287.6621.peg.4747 or fig|287.6621.peg.4747

27. IMP 1,2-hydrolase (decyclizing) (rxn00832_c0), EC 2.1.2.3, 3.5.4.10
   H2O + IMP ⇌ FAICAR  (cytosol_0)
   Genes: fig|287.6621.peg.5673 and fig|287.6621.peg.5673

28. Inosine 5'-monophosphate phosphohydrolase (rxn00831_c0), EC 3.1.3.5, 3.1.3.99
   H2O + IMP → Phosphate + Inosine  (cytosol_0)
   Genes: fig|287.6621.peg.4431

29. AMP diphosphate phospho D ribosyltransferase (rxn00139_c0), EC 2.4.2.7, 2.4.2.8
   PRPP + Adenine → PPi + AMP + H+  (cytosol_0)
   Genes: fig|287.6621.peg.4045

30. 2'-Deoxyguanosine 5'-monophosphate phosphohydrolase (rxn01445_c0), EC 3.1.3.5
   H2O + dGMP → Phosphate + Deoxyguanosine  (cytosol_0)
   Genes: fig|287.6621.peg.4431

31. 2 Deoxyguanosine 5 triphosphate oxydized thioredoxin 2 oxidoreductase (rxn05234_c0), EC 1.17.4.2
   GTP + trdrd → H2O + dGTP + trdox  (cytosol_0)
   Genes: fig|287.6621.peg.3398

32. ATP dGDP phosphotransferase (rxn01353_c0), EC 2.7.4.6
   ATP + dGDP ⇌ ADP + dGTP  (cytosol_0)
   Genes: fig|287.6621.peg.1302

33. Allantoate amidinohydrolase (rxn01746_c0), EC 3.5.3.4
   H2O + Allantoate ⇌ Urea + Ureidoglycolate  (cytosol_0)
   Genes: fig|287.6621.peg.4074

34. Urea amidohydrolase (rxn00101_c0), EC 3.5.1.5
   H2O + 2 H+ + Urea → CO2 + 2 NH3  (cytosol_0)
   Genes: ((fig|287.6621.peg.5685 or fig|287.6621.peg.6445) and fig|287.6621.peg.5687 and (fig|287.6621.peg.6446 or fig|287.6621.peg.5688)) or (fig|287.6621.peg.5712 and (fig|287.6621.peg.6448 or fig|287.6621.peg.5684) and (fig|287.6621.peg.5711 or fig|287.6621.peg.6443) and (fig|287.6621.peg.6447 or fig|287.6621.peg.5713)) or fig|287.6621.peg.383

35. Ureidoglycine aminohydrolase (rxn03842_c0), EC 3.5.3.-, 3.5.3.26
   H2O + Ureidoglycine ⇌ NH3 + Ureidoglycolate  (cytosol_0)
   Genes: fig|287.6621.peg.382

36. 5 phosphoribosylamine diphosphate phospho alpha D ribosyltransferase glutamate amidating (rxn00790_c0), EC 2.4.2.14
   H2O + L-Glutamine + PRPP → PPi + L-Glutamate + H+ + 5-Phosphoribosylamine  (cytosol_0)
   Genes: fig|287.6621.peg.2045 or fig|287.6621.peg.767

37. 5-Phospho-D-ribosylamine:glycine ligase (ADP-forming) (rxn02895_c0), EC 6.3.4.13
   ATP + Glycine + 5-Phosphoribosylamine → ADP + Phosphate + H+ + GAR  (cytosol_0)
   Genes: fig|287.6621.peg.5674

38. ATP GDP phosphotransferase (rxn00237_c0), EC 2.7.4.6
   ATP + GDP ⇌ ADP + GTP  (cytosol_0)
   Genes: fig|287.6621.peg.1302

39. Adenosine 5'-monophosphate phosphohydrolase (rxn00132_c0), EC 3.1.3.5
   H2O + AMP → Phosphate + Adenosine  (cytosol_0)
   Genes: fig|287.6621.peg.4431

40. ATP:adenosine 5'-phosphotransferase (rxn00134_c0), EC 2.7.1.20, 2.7.1.74
   ATP + Adenosine ⇌ ADP + AMP + H+  (cytosol_0)
   Genes: fig|287.6621.peg.5324

41. Adenosine aminohydrolase (rxn01137_c0), EC 3.5.4.4
   H2O + H+ + Adenosine → NH3 + Inosine  (cytosol_0)
   Genes: fig|287.6621.peg.159

42. P1 P4 bis5 adenosyl tetraphosphate nucleotidebisphosphohydrolase (rxn00095_c0), EC 3.6.1.41
   H2O + AppppA → 2 ADP  (cytosol_0)
   Genes: fig|287.6621.peg.708

43. ATP:(d)GMP phosphotransferase (rxn01509_c0), EC 2.7.4.12, 2.7.4.8
   ATP + H+ + dGMP ⇌ ADP + dGDP  (cytosol_0)
   Genes: fig|287.6621.peg.6195 or fig|287.6621.peg.6195

44. 1 5 Phosphoribosyl 5 amino 4 carboxyimidazole L aspartate ligase ADP forming (rxn03147_c0), EC 6.3.2.6
   ATP + L-Aspartate + 5'-Phosphoribosyl-4-carboxy-5-aminoimidazole → ADP + Phosphate + H+ + SAICAR  (cytosol_0)
   Genes: fig|287.6621.peg.4595 or fig|287.6621.peg.4747

45. ATP IDP phosphotransferase (rxn00515_c0), EC 2.7.4.6
   ATP + IDP ⇌ ADP + ITP  (cytosol_0)
   Genes: fig|287.6621.peg.1302

46. ADPribose ribophosphohydrolase (rxn00775_c0), EC 3.6.1.-, 3.6.1.13, 3.6.1.21
   H2O + ADPribose → AMP + 2 H+ + ribose-5-phosphate  (cytosol_0)
   Genes: fig|287.6621.peg.2409 or fig|287.6621.peg.5795

47. 2 Deoxyadenosine 5 diphosphate oxidized thioredoxin 2 oxidoreductase (rxn05231_c0), EC 1.17.4.1
   ADP + trdrd → H2O + dADP + trdox  (cytosol_0)
   Genes: fig|287.6621.peg.4430 or fig|287.6621.peg.4429

48. ATP dAMP phosphotransferase (rxn01127_c0), EC 2.7.4.11, 2.7.4.3
   ATP + H+ + dAMP ⇌ ADP + dADP  (cytosol_0)
   Genes: fig|287.6621.peg.1453

49. ATP dADP phosphotransferase (rxn00839_c0), EC 2.7.4.6
   ATP + dADP ⇌ ADP + dATP  (cytosol_0)
   Genes: fig|287.6621.peg.1302

50. ATP:sulfate adenylyltransferase (rxn00379_c0), EC 2.7.7.4
   ATP + Sulfate ⇌ PPi + APS  (cytosol_0)
   Genes: fig|287.6621.peg.5231 or fig|287.6621.peg.5230

51. ATP:adenylylsulfate 3'-phosphotransferase (rxn00361_c0), EC 2.7.1.25
   ATP + APS ⇌ ADP + 3-phosphoadenylylsulfate + H+  (cytosol_0)
   Genes: fig|287.6621.peg.5230

52. ATP GTP 3 diphosphotransferase (rxn00303_c0), EC 2.7.6.5
   ATP + GTP ⇌ AMP + 2 H+ + Guanosine 5'-triphosphate,3'-diphosphate  (cytosol_0)
   Genes: fig|287.6621.peg.4759 or fig|287.6621.peg.6197

53. ATP diphosphate lyase cyclizing 3 5 cyclic AMP forming (rxn00065_c0), EC 4.6.1.1
   ATP → PPi + H+ + cAMP  (cytosol_0)
   Genes: (fig|287.6621.peg.1404 or fig|287.6621.peg.6128) or (fig|287.6621.peg.1404 or fig|287.6621.peg.6128)

54. Adenosine 3',5'-phosphate 5'-nucleotidohydrolase (rxn00140_c0), EC 3.1.4.17, 3.1.4.53
   H2O + cAMP ⇌ AMP + H+  (cytosol_0)
   Genes: fig|287.6621.peg.5793

55. 2'-Deoxyadenosine 5'-monophosphate phosphohydrolase (rxn01507_c0), EC 3.1.3.5
   H2O + dAMP → Phosphate + Deoxyadenosine  (cytosol_0)
   Genes: fig|287.6621.peg.4431

56. Deoxyadenosine aminohydrolase (rxn01858_c0), EC 3.5.4.4
   H2O + H+ + Deoxyadenosine → NH3 + Deoxyinosine  (cytosol_0)
   Genes: fig|287.6621.peg.159

57. 2 Deoxyguanosine 5 diphosphate oxidized thioredoxin 2 oxidoreductase (rxn05233_c0), EC 1.17.4.1
   GDP + trdrd → H2O + dGDP + trdox  (cytosol_0)
   Genes: fig|287.6621.peg.4430 or fig|287.6621.peg.4429

58. ATP:carbamate phosphotransferase (rxn00114_c0), EC 2.7.2.2
   ATP + CO2 + NH3 ⇌ ADP + 2 H+ + Carbamoylphosphate  (cytosol_0)
   Genes: fig|287.6621.peg.6022

59. 5-Hydroxyisourate amidohydrolase (rxn04453_c0), EC 3.5.2.17
   H2O + 5-Hydroxyisourate → H+ + 5-Hydroxy-2-oxo-4-ureido-2,5-dihydro-1H-imidazole-5-carboxylate  (cytosol_0)
   Genes: fig|287.6621.peg.1617 or fig|287.6621.peg.6411 or fig|287.6621.peg.497

60. rxn04457 (rxn04457_c0)
   5-Hydroxy-2-oxo-4-ureido-2,5-dihydro-1H-imidazole-5-carboxylate → CO2 + (R)-Allantoin  (cytosol_0)
   Genes: unknown gene

61. 2 Deoxyadenosine 5 triphosphate oxydized thioredoxin 2 oxidoreductase (rxn05232_c0), EC 1.17.4.2
   ATP + trdrd → H2O + dATP + trdox  (cytosol_0)
   Genes: fig|287.6621.peg.3398

62. rxn03323 (rxn03323_c0), EC 3.5.3.-
   H2O + 2 H+ + 5-Ureido-4-imidazole carboxylate ⇌ CO2 + NH3 + 5-Amino-4-imidazole carboxylate  (cytosol_0)
   Genes: fig|287.6621.peg.382